Butanoate metabolism in Bacillus subtilis subsp. subtilis str. BSP1
Subsystem of Path2Models BMID000000142751, a genome-scale metabolic model of Bacillus subtilis subsp. subtilis str. BSP1. It holds 21 reactions and 31 genes.
The model assigns no subsystems; reactions are grouped by the KEGG pathway of their KEGG reaction, so a group may be only a fragment of its pathway. Arrows are two-way because the pipeline did not curate directions.

1. (S)-3-Hydroxybutanoyl-CoA hydro-lyase (MNXR1863_i), EC 4.2.1.-, 4.2.1.116, 4.2.1.17, 4.2.1.55
   H2O + crotonoyl-CoA(4-) ⇌ (S)-3-hydroxybutanoyl-CoA(4-)  (intracellular)
   Genes: A7A1_3193

2. (S)-3-Hydroxybutanoyl-CoA:NAD+ oxidoreductase (MNXR2899_i), EC 1.1.1.157, 1.1.1.211, 1.1.1.35
   H(+) + NADH(2-) + acetoacetyl-CoA(4-) ⇌ (S)-3-hydroxybutanoyl-CoA(4-) + NAD(+)  (intracellular)
   Genes: A7A1_2502 or A7A1_3626

3. (S)-3-Hydroxybutanoyl-CoA:NADP+ oxidoreductase (MNXR5688_i), EC 1.1.1.157, 1.1.1.35
   H(+) + acetoacetyl-CoA(4-) + NADPH ⇌ (S)-3-hydroxybutanoyl-CoA(4-) + NADP(+)  (intracellular)
   Genes: A7A1_3626 or A7A1_2502

4. Succinate-semialdehyde:NADP+ oxidoreductase (MNXR4910_i), EC 1.2.1.16, 1.2.1.79
   2 H(+) + succinate(2-) + NADPH ⇌ 4-oxobutanoate + H2O + NADP(+)  (intracellular)
   Genes: A7A1_3087

5. Succinate-semialdehyde:NAD+ oxidoreductase (MNXR4909_i), EC 1.2.1.16, 1.2.1.24
   2 H(+) + NADH(2-) + succinate(2-) ⇌ 4-oxobutanoate + H2O + NAD(+)  (intracellular)
   Genes: A7A1_3087

6. (R)-3-Hydroxybutanoate:NAD+ oxidoreductase (MNXR943_i), EC 1.1.1.30
   (R)-3-hydroxybutanoate + NAD(+) ⇌ H(+) + NADH(2-) + acetoacetate  (intracellular)
   Genes: A7A1_2032

7. (S)-3-hydroxy-3-methylglutaryl-CoA acetoacetate-lyase (acetyl-CoA-forming) (MNXR2984_i), EC 4.1.3.4
   acetoacetate + acetyl-CoA(4-) ⇌ (3S)-3-hydroxy-3-methylglutaryl-CoA(5-)  (intracellular)
   Genes: A7A1_0711

8. succinyl-CoA:acetoacetate CoA-transferase (MNXR3946_i), EC 2.8.3.5
   acetoacetate + succinyl-CoA(5-) ⇌ acetoacetyl-CoA(4-) + succinate(2-)  (intracellular)
   Genes: A7A1_2030 or A7A1_2031

9. Acetyl-CoA:acetyl-CoA C-acetyltransferase (MNXR341_i), EC 2.3.1.16, 2.3.1.9
   CoA + acetoacetyl-CoA(4-) ⇌ 2 acetyl-CoA(4-)  (intracellular)
   Genes: A7A1_3625 or A7A1_3699

10. Butanoyl-CoA:acetate CoA-transferase (MNXR980_i), EC 2.8.3.8
   acetyl-CoA(4-) + butyrate ⇌ butanoyl-CoA + acetate  (intracellular)
   Genes: A7A1_2844

11. butanoyl-CoA:phosphate butanoyltransferase (MNXR5821_i), EC 2.3.1.19
   CoA + butanoyl phosphate(2-) ⇌ butanoyl-CoA + phosphate  (intracellular)
   Genes: A7A1_3634

12. Butanoate:CoA ligase (AMP-forming) (MNXR2039_i), EC 6.2.1.2, 6.2.1.30
   diphosphate(3-) + AMP + butanoyl-CoA ⇌ CoA + ATP + butyrate  (intracellular)
   Genes: A7A1_2844

13. ATP:butanoate 1-phosphotransferase (MNXR6040_i), EC 2.7.2.7
   ATP + butyrate ⇌ butanoyl phosphate(2-) + ADP  (intracellular)
   Genes: A7A1_3636

14. Acetyl-CoA:formate C-acetyltransferase (MNXR4175_i), EC 1.97.1.4, 2.3.1.54
   CoA + pyruvate ⇌ acetyl-CoA(4-) + formate  (intracellular)
   Genes: A7A1_0566 or A7A1_0567 or A7A1_0568 or A7A1_0569 or A7A1_0608 or A7A1_0609 or A7A1_0610 or A7A1_0611 or A7A1_3637

15. pyruvate:ferredoxin 2-oxidoreductase (CoA-acetylating) (MNXR56605_i), EC 1.2.7.-, 1.2.7.1
   H(+) + CO(2) + reduced ferredoxin + acetyl-CoA(4-) ⇌ CoA + oxidized ferredoxin + pyruvate  (intracellular)
   Genes: A7A1_0566 or A7A1_0567 or A7A1_0568 or A7A1_0569 or A7A1_0608 or A7A1_0609 or A7A1_0610 or A7A1_0611 or A7A1_3637

16. pyruvate:pyruvate acetaldehydetransferase (decarboxylating) (MNXR392_i), EC 2.2.1.6, 4.1.3.18
   H(+) + 2 pyruvate ⇌ CO(2) + 2-acetyllactate  (intracellular)
   Genes: A7A1_1116 or A7A1_1590 or A7A1_1591

17. 2-Acetolactate carboxy-lyase (MNXR391_i), EC 4.1.1.5
   H(+) + 2-acetyllactate ⇌ CO(2) + (R)-acetoin  (intracellular)
   Genes: A7A1_1117

18. (R)-Malate:NAD+ oxidoreductase (decarboxylating) (MNXR3382_i), EC 1.1.1.83
   (R)-malate(2-) + NAD(+) ⇌ NADH(2-) + CO(2) + pyruvate  (intracellular)
   Genes: A7A1_3078

19. 4-aminobutyrate transaminase (pyruvate dependent) (MNXR22781_i), EC 2.6.1.-, 2.6.1.96
   4-oxobutanoate + L-alanine zwitterion ⇌ 4-aminobutanoate + pyruvate  (intracellular)
   Genes: A7A1_3088

20. 4-aminobutanoate:2-oxoglutarate aminotransferase (MNXR30569_i), EC 2.6.1.19
   4-oxobutanoate + L-glutamate ⇌ 4-aminobutanoate + 2-oxoglutarate  (intracellular)
   Genes: A7A1_3088

21. Succinate:ubiquinone oxidoreductase (MNXR35686_i), EC 1.3.5.1
   succinate(2-) + Ubiquinone ⇌ Ubiquinol + fumarate(2-)  (intracellular)
   Genes: A7A1_1576 or A7A1_1577 or A7A1_1578

Genes: A7A1_2502, A7A1_3626, A7A1_3193, A7A1_3625, A7A1_3699, A7A1_0711, A7A1_2032, A7A1_2030, A7A1_2031, A7A1_3087, A7A1_3088, A7A1_1116, A7A1_1590, A7A1_1591, A7A1_3634, A7A1_2844, A7A1_3636, A7A1_3078, A7A1_1117, A7A1_0566, A7A1_0567, A7A1_0568, A7A1_0569, A7A1_0608, A7A1_0609, A7A1_0610, A7A1_0611, A7A1_3637, A7A1_1576, A7A1_1577, A7A1_1578